Cardiolipin Biosynthesis CL(18:4(6Z,9Z,12Z,15Z)/18:1(9Z)/16:0/18:0) (SMP0219647)

Organism: Homo sapiens
Category: Metabolite Pathway / Metabolic

Reactions among these elements:
1. Dihydroxyacetone phosphate + NADH => Glycerol 3-phosphate + NAD; catalyst: Glycerol-3-phosphate dehydrogenase [NAD(+)], cytoplasmic (GPD1)
2. Stearidonoyl-CoA + Glycerol 3-phosphate => Coenzyme A + LysoPA(18:4(6Z,9Z,12Z,15Z)/0:0); catalyst: Glycerol-3-phosphate acyltransferase (GPAM)

Proteins:
Glycerol-3-phosphate dehydrogenase [NAD(+)], cytoplasmic (GPD1, P21695); 1-Acyl-sn-glycerol-3-phosphate acyltransferase epsilon (AGPAT5, Q9NUQ2); Phosphatidate cytidylyltransferase 2 (CDS2, O95674); CDP-diacylglycerol--glycerol-3-phosphate 3-phosphatidyltransferase, mitochondrial (PGS1, Q32NB8); Phosphatidylglycerophosphatase and protein-tyrosine phosphatase 1 (PTPMT1, Q8WUK0); Cardiolipin synthase (CRLS1, Q9UJA2); Glycerol-3-phosphate acyltransferase

Genes in the diagram:
GPAM

Metabolites:
CDP-DG(16:0/18:0); Coenzyme A; Cytidine monophosphate; Cytidine triphosphate; Dihydroxyacetone phosphate; Glycerol 3-phosphate; Hydrogen Ion; LysoPA(18:4(6Z,9Z,12Z,15Z)/0:0); NAD; NADH; Oleoyl-CoA; PA(18:4(6Z,9Z,12Z,15Z)/18:1(9Z)); PG(16:0/16:0); Phosphate; Pyrophosphate; Stearidonoyl-CoA; Water

Summary:
Cardiolipin (CL) is an important component of the inner mitochondrial membrane where it constitutes about 20% of the total lipid composition. It is essential for the optimal function of numerous enzymes that are involved in mitochondrial energy metabolism (Wikipedia). Cardiolipin biosynthesis occurs mainly in the mitochondria, but there also exists an alternative synthesis route for CDP-diacylglycerol that takes place in the endoplasmic reticulum. This second route may supplement this pathway. All membrane-localized enzymes are coloured dark green in the image. First, dihydroxyacetone phosphate (or glycerone phosphate) from glycolysis is used by the cytosolic enzyme glycerol-3-phosphate dehydrogenase [NAD(+)] to synthesize sn-glycerol 3-phosphate. Second, the mitochondrial outer membrane enzyme glycerol-3-phosphate acyltransferase esterifies an acyl-group to the sn-1 position of sn-glycerol 3-phosphate to form 1-acyl-sn-glycerol 3-phosphate (lysophosphatidic acid or LPA). Third, the enzyme 1-acyl-sn-glycerol-3-phosphate acyltransferase converts LPA into phosphatidic acid (PA or 1,2-diacyl-sn-glycerol 3-phosphate) by esterifying an acyl-group to the sn-2 position of the glycerol backbone. PA is then transferred to the inner mitochondrial membrane to continue cardiolipin synthesis. Fourth, magnesium-dependent phosphatidate cytidylyltransferase catalyzes the conversion of PA into CDP-diacylglycerol. Fifth, CDP-diacylglycerol--glycerol-3-phosphate 3-phosphatidyltransferase synthesizes phosphatidylglycerophosphate (PGP). Sixth, phosphatidylglycerophosphatase and protein-tyrosine phosphatase dephosphorylates PGP to form phosphatidylglycerol (PG). Last, cardiolipin synthase catalyzes the synthesis of cardiolipin by transferring a phosphatidyl group from a second CDP-diacylglycerol to PG. It requires a divalent metal cation cofactor.

References:
PMID 16678169, PMID 21173190, PMID 22409430, PMID 18238778, PMID 24549054, PMID 7772607, PMID 14702039, PMID 17974005